KBase model GCF_000013365.1: genome-scale metabolic model of Rhodopseudomonas palustris HaA2

The model has 1224 reactions, 1134 metabolites and 1002 genes. Metabolites by compartment: cytosol 1060, extracellular space 74.
The model file names no subsystems; reactions are grouped by the subsystem or pathway that their identifiers have in BiGG, VMH, KEGG or MetaCyc, so a group may be only a fragment of its pathway.

Subsystems (reactions, genes):
- Reactions with no subsystem: 223, 235
- Glycerophospholipid metabolism: 105, 20
- Exchange and demand reactions: 77, 0
- Transport: 47, 64
- Porphyrin and chlorophyll metabolism: 45, 44
- Purine metabolism: 45, 50
- Pyrimidine metabolism: 36, 30
- Fatty acid biosynthesis: 29, 40
- Glycine, serine and threonine metabolism: 26, 33
- Glycolysis / Gluconeogenesis: 22, 29
- Arginine and proline metabolism: 21, 23
- Valine, leucine and isoleucine degradation: 19, 35
- Phenylalanine, tyrosine and tryptophan biosynthesis: 19, 16
- Cysteine and methionine metabolism: 18, 24
- Fatty acid elongation: 18, 21
- Glyoxylate and dicarboxylate metabolism: 18, 25
- Lipopolysaccharide biosynthesis: 18, 10
- Oxidative Phosphorylation: 14, 33
- Transport, Inner Membrane: 14, 76
- Folate biosynthesis: 13, 11
- Terpenoid backbone biosynthesis: 13, 9
- Ubiquinone and other terpenoid-quinone biosynthesis: 13, 11
- Pentose phosphate pathway: 13, 13
- Histidine metabolism: 12, 15
- Nicotinate and nicotinamide metabolism: 12, 14
- Citrate cycle (TCA cycle): 11, 10
- Pantothenate and CoA biosynthesis: 11, 12
- Alanine, aspartate and glutamate metabolism: 11, 23
- Pyruvate metabolism: 11, 10
- Amino sugar and nucleotide sugar metabolism: 10, 11
- Lysine biosynthesis: 10, 8
- Lipopolysaccharide Biosynthesis / Recycling: 10, 2
- Starch and sucrose metabolism: 9, 6
- Riboflavin metabolism: 9, 6
- Tyrosine metabolism: 9, 8
- Inorganic Ion Transport and Metabolism: 9, 20
- Valine, leucine and isoleucine biosynthesis: 9, 7
- Vitamin B6 metabolism: 8, 8
- Peptidoglycan biosynthesis: 7, 5
- Fructose and mannose metabolism: 7, 9
- Streptomycin biosynthesis: 7, 9
- Propanoate metabolism: 7, 7
- One carbon pool by folate: 7, 4
- Nitrogen metabolism: 7, 11
- Fatty Acid Degradation: 7, 25
- Glutathione metabolism: 6, 10
- Cofactor and Prosthetic Group Biosynthesis: 6, 7
- Thiamine metabolism: 6, 5
- Alternate Carbon Metabolism: 6, 7
- Galactose metabolism: 6, 5
- beta-Alanine metabolism: 5, 18
- Phenylalanine metabolism: 5, 8
- Carbon fixation in photosynthetic organisms: 5, 9
- Benzoate degradation: 4, 5
- Sulfur metabolism: 4, 5
- Tryptophan metabolism: 4, 4
- Biotin metabolism: 4, 4
- Carotenoid biosynthesis: 3, 3
- D-Alanine metabolism: 3, 3
- Lysine degradation: 3, 11
- D-Glutamine and D-glutamate metabolism: 3, 3
- Naphthalene degradation: 3, 1
- Synthesis and degradation of ketone bodies: 3, 4
- Glycerolipid metabolism: 3, 6
- Cysteine Metabolism: 2, 3
- glycerol-3-phosphate to cytochrome bo oxidase electron transfer: 2, 1
- Lipid A-core biosynthesis (E. coli K-12): 2, 2
- Taurine and hypotaurine metabolism: 2, 2
- Inositol phosphate metabolism: 2, 1
- Methane metabolism: 2, 4
- Aminobenzoate degradation: 2, 6
- Pentose and glucuronate interconversions: 2, 2
- superpathway of chorismate metabolism: 2, 1
- Citric Acid Cycle: 2, 4
- adenosylcobalamin biosynthesis II (aerobic): 2, 2
- Butanoate metabolism: 2, 19
- Transport, extracellular: 2, 1
- aerobic respiration I (cytochrome c): 2, 6
- long-chain fatty acid activation: 2, 18
- Valine, leucine, and isoleucine metabolism: 2, 4
- Biosynthesis of siderophore group nonribosomal peptides: 1, 1
- (aminomethyl)phosphonate degradation: 1, 1
- Polycyclic aromatic hydrocarbon degradation: 1, 1
- Transport, Vacuolar: 1, 0
- Purine and Pyrimidine Biosynthesis: 1, 2
- poly(ribitol phosphate) wall teichoic acid biosynthesis I (B. subtilis): 1, 1
- Cyanoamino acid metabolism: 1, 3
- superpathway of phospholipid biosynthesis I (bacteria): 1, 2
- Peptidoglycan Metabolism: 1, 2
- superoxide radicals degradation: 1, 2
- Dioxin degradation: 1, 1
- Oxidoreduction of electron transfer metabolites: 1, 27
- rubber biosynthesis: 1, 2
- Alanine and Aspartate Metabolism: 1, 3
- Lipids: 1, 3
- heterolactic fermentation: 1, 1
- ATP biosynthesis: 1, 6
- superpathway of methylglyoxal degradation: 1, 1
- acetoin degradation: 1, 2
- enterobacterial common antigen biosynthesis: 1, 1
- pyruvate fermentation to hexanol (engineered): 1, 3
- pyruvate to cytochrome bo oxidase electron transfer: 1, 1
- L-valine degradation I: 1, 1
- Central Metabolism: 1, 3
- Carbon fixation pathways in prokaryotes: 1, 4
- superpathway of cytosolic glycolysis (plants), pyruvate dehydrogenase and TCA cycle: 1, 3
- Styrene degradation: 1, 2
- Carbohydrates and related molecules: 1, 1
- trehalose biosynthesis I: 1, 2
- Nucleotide Metabolism: 1, 2
- superpathway of histidine, purine, and pyrimidine biosynthesis: 1, 2
- Transport, Outer Membrane Porin: 1, 2
- Respiration: 1, 3
- pyruvate fermentation to ethanol II: 1, 1
- Alternate Carbon: 1, 1
- pentose phosphate pathway (oxidative branch) I: 1, 1
- Fatty acid activation: 1, 18
- Toluene degradation: 1, 0
- 1,3-propanediol biosynthesis (engineered): 1, 0
- Fatty acid synthesis: 1, 0
- Teichoic acid biosynthesis: 1, 0
- L-lysine biosynthesis I: 1, 0
- Threonine and Lysine Metabolism: 1, 0
- superpathway of (Kdo)2-lipid A biosynthesis: 1, 0

Biomass reaction GramNegativeBiomass auto biomass: 35.5403 H2O + 40.1102 ATP + 0.00309647 NAD + 0.00309647 NADP + 0.00309647 CoA + 0.00309647 FAD + 0.00309647 Pyridoxal phosphate + 0.00309647 S-Adenosyl-L-methionine + 0.219088 L-Glutamate + 0.00309647 Heme + 0.00309647 Mn2+ + 0.50987 Glycine + 0.00309647 Zn2+ + 0.427934 L-Alanine + 0.135407 GTP + 0.285438 L-Lysine + 0.200831 L-Aspartate + 0.00309647 GSH + 0.00309647 Sulfate + 0.246697 L-Arginine + 0.0841036 CTP + 0.219088 L-Glutamine + 0.179456 L-Serine + 0.00309647 TPP + 0.00309647 Cu2+ + 0.127801 L-Methionine + 0.0908319 UTP + 0.00309647 Ca2+ + 0.0472019 L-Tryptophan + 0.154519 L-Phenylalanine + 0.120677 L-Tyrosine + 0.0761465 L-Cysteine + 0.00309647 Tetrahydrofolate + 0.00309647 Cl- + 0.375389 L-Leucine + 0.0108923 dATP + 0.00309647 Putrescine + 0.0792636 L-Histidine + 0.184355 L-Proline + 0.200831 L-Asparagine + 0.00309647 Co2+ + 0.352233 L-Valine + 0.211073 L-Threonine + 0.00309647 Calomide + 0.00309647 10-Formyltetrahydrofolate + 0.00309647 K+ + 0.00309647 Riboflavin + 0.0211438 dGTP + 0.00309647 Mg + 0.00309647 Spermidine + 0.241799 L-Isoleucine + 0.00309647 5-Methyltetrahydrofolate + 0.0211438 dCTP + 0.0108923 TTP + 0.00309647 Siroheme + 0.0250106 Bactoprenyl diphosphate + 0.00309647 Fe2+ + 0.00309647 fe3 + 0.00309647 ACP + 0.00309647 2-Demethylmenaquinone 8 + 0.0250106 core oligosaccharide lipid A + 0.00309647 Menaquinone 8 + 0.010648 phosphatidylethanolamine dioctadecanoyl + 0.010648 Phosphatidylglycerol dioctadecanoyl + 0.00309647 Ubiquinone-8 + 0.0250106 Peptidoglycan polymer (n subunits) + 0.010648 Diisoheptadecanoylphosphatidylethanolamine + 0.010648 Dianteisoheptadecanoylphosphatidylethanolamine + 0.010648 Diisoheptadecanoylphosphatidylglycerol + 0.010648 Dianteisoheptadecanoylphosphatidylglycerol + 0.010648 Stearoylcardiolipin (B. subtilis) + 0.010648 Isoheptadecanoylcardiolipin (B. subtilis) + 0.010648 Anteisoheptadecanoylcardiolipin (B. subtilis) + Protein biosynthesis + DNA replication + RNA transcription => 40 ADP + 39.9969 Phosphate + 0.48459 PPi + 40 H+ + 0.00309647 Dimethylbenzimidazole + 0.00309647 Cobinamide + Biomass + 0.00309647 apo-ACP + 0.0250106 Peptidoglycan polymer (n-1 subunits)